A KEGG organism pathway
Organism: Salinicoccus sp. HZC-1 (Prokaryotes > Bacteria > Bacilli > Salinicoccus)
Genes are placed on KEGG's reference pathway by orthology. The organism may not use every step.
Only part of this genome's gene assignments is listed here.

[Reaction sequence 1 (genes listed for only part of it)]
1. alpha-D-Glucose => alpha-D-Glucose 6-phosphate. Reaction R01786 or R02189 or R09085.
2. alpha-D-Glucose 6-phosphate <=> D-Fructose 6-phosphate (R13199, EC 5.3.1.9). Catalysed by glucose-6-phosphate isomerase: ACKRAT_02900.
3. D-Fructose 6-phosphate => D-Fructose 1,6-bisphosphate. ATP + D-Fructose 6-phosphate <=> ADP + D-Fructose 1,6-bisphosphate (R00756, EC 2.7.1.11). Catalysed by 6-phosphofructokinase 1: pfkA (ACKRAT_07950).
4. D-Fructose 1,6-bisphosphate <=> Glycerone phosphate + D-Glyceraldehyde 3-phosphate (R01068, EC 4.1.2.13). Catalysed by fructose-bisphosphate aldolase, class I: ACKRAT_11755.
5. Glycerone phosphate <=> D-Glyceraldehyde 3-phosphate. D-Glyceraldehyde 3-phosphate <=> Glycerone phosphate (R01015, EC 5.3.1.1). Catalysed by triosephosphate isomerase (TIM): tpiA (ACKRAT_02430).
6. D-Glyceraldehyde 3-phosphate <=> 3-Phospho-D-glyceroyl phosphate. D-Glyceraldehyde 3-phosphate + Orthophosphate + NAD+ <=> 3-Phospho-D-glyceroyl phosphate + NADH + H+ (R01061, EC 1.2.1.12). Catalysed by glyceraldehyde 3-phosphate dehydrogenase (phosphorylating): gap (ACKRAT_02420).
7. 3-Phospho-D-glyceroyl phosphate <=> 3-Phospho-D-glycerate. Reaction R01512.
8. 3-Phospho-D-glycerate <=> 2-Phospho-D-glycerate. 2-Phospho-D-glycerate <=> 3-Phospho-D-glycerate (R01518, EC 5.4.2.12). Catalysed by 2,3-bisphosphoglycerate-independent phosphoglycerate mutase: gpmI (ACKRAT_02435).
9. 2-Phospho-D-glycerate <=> Phosphoenolpyruvate. 2-Phospho-D-glycerate <=> Phosphoenolpyruvate + H2O (R00658, EC 4.2.1.11). Catalysed by enolase 1/2/3: eno (ACKRAT_02440).
10. Phosphoenolpyruvate => Pyruvate. Reaction R00200.

[Reaction sequence 2]
1. beta-D-Glucose 6-phosphate => D-Glucono-1,5-lactone 6-phosphate. beta-D-Glucose 6-phosphate + NADP+ <=> D-Glucono-1,5-lactone 6-phosphate + NADPH + H+ (R02736, EC 1.1.1.363, 1.1.1.49). Catalysed by glucose-6-phosphate 1-dehydrogenase: zwf (ACKRAT_06925), zwf (ACKRAT_10975). Alternatively: beta-D-Glucose 6-phosphate + NAD+ <=> D-Glucono-1,5-lactone 6-phosphate + NADH + H+ (R10907, EC 1.1.1.363). Catalysed by glucose-6-phosphate 1-dehydrogenase: zwf.
2. D-Glucono-1,5-lactone 6-phosphate => 6-Phospho-D-gluconate. D-Glucono-1,5-lactone 6-phosphate + H2O <=> 6-Phospho-D-gluconate (R02035, EC 3.1.1.31). Catalysed by 6-phosphogluconolactonase: ACKRAT_10500.
3. 6-Phospho-D-gluconate => D-Ribulose 5-phosphate. 6-Phospho-D-gluconate + NADP+ <=> D-Ribulose 5-phosphate + CO2 + NADPH + H+ (R01528, EC 1.1.1.44). Catalysed by 6-phosphogluconate dehydrogenase: gndA (ACKRAT_06915), gnd (ACKRAT_10980). Alternatively: 6-Phospho-D-gluconate + NAD+ <=> D-Ribulose 5-phosphate + CO2 + NADH + H+ (R10221, EC 1.1.1.343). Catalysed by 6-phosphogluconate dehydrogenase: gndA, gnd.

[Reaction sequence 3]
1. D-Ribulose 5-phosphate + Formaldehyde <=> D-arabino-Hex-3-ulose 6-phosphate (R05338, EC 4.1.2.43). Catalysed by 3-hexulose-6-phosphate synthase: hxlA (ACKRAT_06165), hxlA (ACKRAT_10965), hxlA (ACKRAT_11715).
2. D-arabino-Hex-3-ulose 6-phosphate <=> D-Fructose 6-phosphate (R05339, EC 5.3.1.27). Catalysed by 6-phospho-3-hexuloisomerase: hxlB (ACKRAT_06160), hxlB (ACKRAT_10960), hxlB (ACKRAT_11740).
3. D-Fructose 6-phosphate => D-Fructose 1,6-bisphosphate. Reaction R00756 (pfkA), as in step 3 of reaction sequence 1.
4. D-Fructose 1,6-bisphosphate <=> D-Glyceraldehyde 3-phosphate. Reaction R01068 (ACKRAT_11755), as in step 4 of reaction sequence 1.

[Reaction sequence 4 (genes listed for only part of it)]
1. 2-Oxoglutarate + Enzyme N6-(lipoyl)lysine => [Dihydrolipoyllysine-residue succinyltransferase] S-succinyldihydrolipoyllysine. Reaction R00621 then R03316 or R01700.
2. [Dihydrolipoyllysine-residue succinyltransferase] S-succinyldihydrolipoyllysine => Succinyl-CoA + Enzyme N6-(dihydrolipoyl)lysine. Succinyl-CoA + Enzyme N6-(dihydrolipoyl)lysine <=> CoA + [Dihydrolipoyllysine-residue succinyltransferase] S-succinyldihydrolipoyllysine (R02570, EC 2.3.1.61). Catalysed by 2-oxoglutarate dehydrogenase E2 component (dihydrolipoamide succinyltransferase): odhB (ACKRAT_07370).
3. Enzyme N6-(dihydrolipoyl)lysine => Enzyme N6-(lipoyl)lysine. Enzyme N6-(dihydrolipoyl)lysine + NAD+ <=> Enzyme N6-(lipoyl)lysine + NADH + H+ (R07618, EC 1.8.1.4). Catalysed by dihydrolipoyl dehydrogenase: lpdA (ACKRAT_04740), lpdA (ACKRAT_06880).
4. Succinyl-CoA <=> Succinate. ATP + Succinate + CoA <=> ADP + Orthophosphate + Succinyl-CoA (R00405, EC 6.2.1.5). Catalysed by succinyl-CoA synthetase alpha subunit: sucD (ACKRAT_05360); succinyl-CoA synthetase beta subunit: sucC (ACKRAT_05355).
5. Succinate <=> Fumarate. Quinone + Succinate <=> Hydroquinone + Fumarate (R02164, EC 1.3.5.1). Catalysed by succinate dehydrogenase flavoprotein subunit: sdhA (ACKRAT_07785); succinate dehydrogenase iron-sulfur subunit: sdhB (ACKRAT_07780).
6. Fumarate <=> (S)-Malate. (S)-Malate <=> Fumarate + H2O (R01082, EC 4.2.1.2). Catalysed by fumarate hydratase, class II: fumC (ACKRAT_09755).
7. (S)-Malate <=> Oxaloacetate. (S)-Malate + NAD+ <=> Oxaloacetate + NADH + H+ (R00342, EC 1.1.1.37). Catalysed by malate dehydrogenase: mdh (ACKRAT_07915).

[Reaction sequence 5 (genes listed for only part of it)]
1. D-Fructose 6-phosphate + D-Glyceraldehyde 3-phosphate <=> D-Erythrose 4-phosphate + D-Xylulose 5-phosphate (R01067, EC 2.2.1.1). Catalysed by transketolase: tkt (ACKRAT_05710).
2. D-Erythrose 4-phosphate + D-Fructose 6-phosphate <=> Sedoheptulose 7-phosphate + D-Glyceraldehyde 3-phosphate. Sedoheptulose 7-phosphate + D-Glyceraldehyde 3-phosphate <=> D-Erythrose 4-phosphate + D-Fructose 6-phosphate (R08575, EC 2.2.1.2). Catalysed by transaldolase: fsa (ACKRAT_12190).
3. Sedoheptulose 7-phosphate + D-Glyceraldehyde 3-phosphate <=> D-Ribose 5-phosphate + D-Xylulose 5-phosphate (R01641, EC 2.2.1.1). Catalysed by transketolase: tkt.
4. D-Xylulose 5-phosphate <=> D-Ribulose 5-phosphate. Reaction R01529.
5. D-Ribulose 5-phosphate <=> D-Ribose 5-phosphate. D-Ribose 5-phosphate <=> D-Ribulose 5-phosphate (R01056, EC 5.3.1.6). Catalysed by ribose 5-phosphate isomerase A: rpiA (ACKRAT_11720); ribose 5-phosphate isomerase B: rpiB (ACKRAT_12150).

[Reaction sequence 6]
1. L-Serine => O-Acetyl-L-serine. L-Serine + Acetyl-CoA <=> O-Acetyl-L-serine + CoA (R00586, EC 2.3.1.30). Catalysed by serine O-acetyltransferase: cysE (ACKRAT_13785).
2. O-Acetyl-L-serine + Hydrogen sulfide => L-Cysteine. O-Acetyl-L-serine + Hydrogen sulfide <=> L-Cysteine + Acetate (R00897, EC 2.5.1.47). Catalysed by cysteine synthase: cysK (ACKRAT_10345), cysK (ACKRAT_14020).

[Reaction sequence 7 (genes listed for only part of it)]
1. Glycine + Lipoylprotein => [Protein]-S8-aminomethyldihydrolipoyllysine + CO2. Reaction R03425.
2. [Protein]-S8-aminomethyldihydrolipoyllysine + Tetrahydrofolate <=> Dihydrolipoylprotein + 5,10-Methylenetetrahydrofolate + Ammonia (R04125, EC 2.1.2.10). Catalysed by glycine cleavage system T protein (aminomethyltransferase): gcvT (ACKRAT_06755).
3. Dihydrolipoylprotein => Lipoylprotein. Dihydrolipoylprotein + NAD+ <=> Lipoylprotein + NADH + H+ (R03815, EC 1.8.1.4). Catalysed by dihydrolipoyl dehydrogenase: lpdA.
4. From the substrate of step 2: Glycine + Tetrahydrofolate => Ammonia + 5,10-Methylenetetrahydrofolate. Glycine + Tetrahydrofolate + NAD+ <=> 5,10-Methylenetetrahydrofolate + Ammonia + CO2 + NADH + H+ (R01221, EC 1.4.1.27). Catalysed by dihydrolipoyl dehydrogenase: lpdA; glycine cleavage system T protein (aminomethyltransferase): gcvT; glycine cleavage system H protein: gcvH (ACKRAT_02495).

[Further reactions]
- Acetyl-CoA => Malonyl-CoA. ATP + Acetyl-CoA + HCO3- <=> ADP + Orthophosphate + Malonyl-CoA (R00742, EC 6.4.1.2). Catalysed by acetyl-CoA carboxylase, biotin carboxylase subunit: accC (ACKRAT_06810), accC (ACKRAT_10705); acetyl-CoA carboxylase carboxyl transferase subunit beta: accD (ACKRAT_07960).
- D-Erythrose 4-phosphate + Glycerone phosphate => Sedoheptulose 1,7-bisphosphate. Sedoheptulose 1,7-bisphosphate <=> Glycerone phosphate + D-Erythrose 4-phosphate (R01829, EC 4.1.2.13). Catalysed by fructose-bisphosphate aldolase, class I: ACKRAT_11755.
- 2-Oxoglutarate <=> Isocitrate. Isocitrate + NADP+ <=> 2-Oxoglutarate + CO2 + NADPH + H+ (R00267, EC 1.1.1.42). Catalysed by isocitrate dehydrogenase: icd (ACKRAT_07920).
- Glycine => L-Serine. 5,10-Methylenetetrahydrofolate + Glycine + H2O <=> Tetrahydrofolate + L-Serine (R00945, EC 2.1.2.1). Catalysed by glycine hydroxymethyltransferase: glyA (ACKRAT_12140).
- Acetyl phosphate <=> Acetyl-CoA. Acetyl-CoA + Orthophosphate <=> CoA + Acetyl phosphate (R00230, EC 2.3.1.8). Catalysed by phosphate acetyltransferase: pta (ACKRAT_13575).
- Acetate => Acetyl-CoA. ATP + Acetate + CoA <=> AMP + Diphosphate + Acetyl-CoA (R00235, EC 6.2.1.1). Catalysed by acetyl-CoA synthetase: acsA (ACKRAT_08275), acsA (ACKRAT_10200).
- Oxaloacetate => Phosphoenolpyruvate. ATP + Oxaloacetate <=> ADP + Phosphoenolpyruvate + CO2 (R00341, EC 4.1.1.49). Catalysed by phosphoenolpyruvate carboxykinase (ATP): pckA (ACKRAT_08510).
- Pyruvate => Acetyl-CoA. Pyruvate + CoA + NAD+ <=> Acetyl-CoA + CO2 + NADH + H+ (R00209, EC 1.2.1.104). Catalysed by pyruvate dehydrogenase E1 component subunit alpha: pdhA (ACKRAT_04725); dihydrolipoyl dehydrogenase: lpdA; pyruvate dehydrogenase E2 component (dihydrolipoyllysine-residue acetyltransferase): ACKRAT_04735.
- 2-Oxoglutarate => Succinyl-CoA. 2-Oxoglutarate + CoA + NAD+ <=> Succinyl-CoA + CO2 + NADH + H+ (R08549, EC 1.2.1.105). Catalysed by dihydrolipoyl dehydrogenase: lpdA; 2-oxoglutarate dehydrogenase E2 component (dihydrolipoamide succinyltransferase): odhB.
- alpha-D-Glucose 6-phosphate <=> beta-D-Fructose 6-phosphate (R02740, EC 5.3.1.9). Catalysed by glucose-6-phosphate isomerase: ACKRAT_02900.
- Formate => CO2. Formate + NAD+ <=> H+ + CO2 + NADH (R00519, EC 1.17.1.9). Catalysed by formate dehydrogenase major subunit: fdhF (ACKRAT_00310).
- D-Gluconic acid => 6-Phospho-D-gluconate. ATP + D-Gluconic acid <=> ADP + 6-Phospho-D-gluconate (R01737, EC 2.7.1.12). Catalysed by gluconokinase: gntK (ACKRAT_13335).
- Formaldehyde => Formate. Formaldehyde + NAD+ + H2O <=> Formate + NADH + H+ (R00604, EC 1.2.1.46). Catalysed by glutathione-independent formaldehyde dehydrogenase: fdhA (ACKRAT_01795).

[Other genes on the map]
- prpB (ACKRAT_12550): methylisocitrate lyase [K03417; EC 4.1.3.30]

The pathway described above: Carbon metabolism - Salinicoccus sp. HZC-1
KEGG pathway sahz01200
Class: Pathway map

[Modules complete in this genome]
- Cysteine biosynthesis, serine => cysteine (M00021)
- Formaldehyde assimilation, ribulose monophosphate pathway (M00345)
- Citrate cycle, first carbon oxidation, oxaloacetate => 2-oxoglutarate (M00010)
- Citrate cycle, second carbon oxidation, 2-oxoglutarate => oxaloacetate (M00011)
- Glycolysis, core module involving three-carbon compounds (M00002)
- Pentose phosphate pathway, oxidative phase, glucose-6P => ribulose-5P (M00006)
- Glycolysis (Embden-Meyerhof pathway), glucose => pyruvate (M00001)
- Pentose phosphate pathway, non-oxidative phase, fructose-6P => ribose-5P (M00007)
- Phosphate acetyltransferase-acetate kinase pathway, acetyl-CoA => acetate (M00579)
- Pentose phosphate pathway, archaea, fructose-6P => ribose-5P (M00580)
- Methylcitrate cycle (M00982)
